Cardiolipin Biosynthesis CL(18:1(9Z)/20:3(11Z,14Z,17Z)/18:0/18:1(9Z)) (SMP0215385)

Organism: Homo sapiens
Category: Metabolic

Description:
Cardiolipin (CL) is an important component of the inner mitochondrial membrane where it constitutes about 20% of the total lipid composition. It is essential for the optimal function of numerous enzymes that are involved in mitochondrial energy metabolism (Wikipedia). Cardiolipin biosynthesis occurs mainly in the mitochondria, but there also exists an alternative synthesis route for CDP-diacylglycerol that takes place in the endoplasmic reticulum. This second route may supplement this pathway. All membrane-localized enzymes are coloured dark green in the image. First, dihydroxyacetone phosphate (or glycerone phosphate) from glycolysis is used by the cytosolic enzyme glycerol-3-phosphate dehydrogenase [NAD(+)] to synthesize sn-glycerol 3-phosphate. Second, the mitochondrial outer membrane enzyme glycerol-3-phosphate acyltransferase esterifies an acyl-group to the sn-1 position of sn-glycerol 3-phosphate to form 1-acyl-sn-glycerol 3-phosphate (lysophosphatidic acid or LPA). Third, the enzyme 1-acyl-sn-glycerol-3-phosphate acyltransferase converts LPA into phosphatidic acid (PA or 1,2-diacyl-sn-glycerol 3-phosphate) by esterifying an acyl-group to the sn-2 position of the glycerol backbone. PA is then transferred to the inner mitochondrial membrane to continue cardiolipin synthesis. Fourth, magnesium-dependent phosphatidate cytidylyltransferase catalyzes the conversion of PA into CDP-diacylglycerol. Fifth, CDP-diacylglycerol--glycerol-3-phosphate 3-phosphatidyltransferase synthesizes phosphatidylglycerophosphate (PGP). Sixth, phosphatidylglycerophosphatase and protein-tyrosine phosphatase dephosphorylates PGP to form phosphatidylglycerol (PG). Last, cardiolipin synthase catalyzes the synthesis of cardiolipin by transferring a phosphatidyl group from a second CDP-diacylglycerol to PG. It requires a divalent metal cation cofactor.

Proteins:
Glycerol-3-phosphate dehydrogenase [NAD(+)], cytoplasmic (GPD1, P21695); 1-Acyl-sn-glycerol-3-phosphate acyltransferase epsilon (AGPAT5, Q9NUQ2); Phosphatidate cytidylyltransferase 2 (CDS2, O95674); CDP-diacylglycerol--glycerol-3-phosphate 3-phosphatidyltransferase, mitochondrial (PGS1, Q32NB8); Phosphatidylglycerophosphatase and protein-tyrosine phosphatase 1 (PTPMT1, Q8WUK0); Cardiolipin synthase (CRLS1, Q9UJA2); Glycerol-3-phosphate acyltransferase

Genes in the diagram:
GPAM

Metabolites:
CDP-DG(18:0/18:1(9Z)); Coenzyme A; Cytidine monophosphate; Cytidine triphosphate; Dihydroxyacetone phosphate; Eicosatrienoyl-CoA; Glycerol 3-phosphate; Hydrogen Ion; LysoPA(18:1(9Z)/0:0); NAD; NADH; Oleoyl-CoA; PG(16:0/16:0); Phosphate; Pyrophosphate; Water

Reactions among these elements:
1. Dihydroxyacetone phosphate + NADH => Glycerol 3-phosphate + NAD; catalysed by Glycerol-3-phosphate dehydrogenase [NAD(+)], cytoplasmic (GPD1)
2. Oleoyl-CoA + Glycerol 3-phosphate => Coenzyme A + LysoPA(18:1(9Z)/0:0); catalysed by Glycerol-3-phosphate acyltransferase (GPAM), glycerol-3-phosphate acyltransferase

References:
PMID 16678169, PMID 21173190, PMID 22409430, PMID 16460752, PMID 24549054, PMID 7772607, PMID 14702039, PMID 17974005